m9-EX_ac_e3.33Context_Model (extrevaro/e-merlin): Reactions with no subsystem
Organism: Escherichia coli str. K-12 substr. MG1655
3 reactions and 6 genes.

1. Glutaredoxin reductase (GRXR), EC 1.8.4.2
   Glutaredoxin (oxidized) + 2 Reduced glutathione → Glutaredoxin (reduced) + Oxidized glutathione  (cytosol)
   Genes: grxA [b0849] or grxB [b1064] or grxD [b1654] or grxC [b3610]

2. Phosphonate hydrogenase (periplasm) (PPTHpp)
   H2O + Phosphonate → Hydrogen + Phosphate  (periplasm)
   Genes: phoA [b0383]

3. Superoxide dismutase (SPODMpp), EC 1.15.1.1
   2 H+ + 2 Superoxide anion → Hydrogen peroxide + O2  (periplasm)
   Genes: sodC [b1646] Closed in the default model.